One subsystem of AGORA2 Bacillus cereus BDRD ST26, a genome-scale metabolic model of Bacillus cereus BDRD ST26, version 2.01: 17 reactions and 18 genes.

- Glyceraldehyde 3-phosphate + H+ + Pyruvate -> CO2 + 1-deoxy-D-xylulose 5-phosphate in the cytosol. 1-deoxy-D-xylulose 5-phosphate synthase (EC 4.1.3.37), encoded by 526975.3.5248.peg.
- 1-deoxy-D-xylulose 5-phosphate + H+ + NADPH <-> 2-C-methyl-D-erythritol 4-phosphate + NADP+ in the cytosol. 1-deoxy-D-xylulose reductoisomerase, reversible (EC 1.1.1.267), encoded by BCERE0013_RS17790 or WP_000790362.1.
- 2-C-methyl-D-erythritol 4-phosphate + CTP + H+ -> 4-(cytidine 5-diphospho)-2-C-methyl-D-erythritol + Diphosphate in the cytosol. 2-C-methyl-D-erythritol 4-phosphate cytidylyltransferase (EC 2.7.7.60), encoded by BCERE0013_RS00695 or WP_000288304.1.
- 4-(cytidine 5-diphospho)-2-C-methyl-D-erythritol + ATP -> 2-phospho-4-(cytidine 5-diphospho)-2-C-methyl-D-erythritol + ADP + H+ in the cytosol. 4-(cytidine 5-diphospho)-2-C-methyl-D-erythritol kinase (EC 2.7.1.148), encoded by BCERE0013_RS00265.
- 2-phospho-4-(cytidine 5-diphospho)-2-C-methyl-D-erythritol -> 2-C-methyl-D-erythritol 2,4-cyclodiphosphate + CMP in the cytosol. 2-C-methyl-D-erythritol 2,4-cyclodiphosphate synthase (EC 4.6.1.12), encoded by BCERE0013_RS00690 or WP_000488386.1.
- 2-C-methyl-D-erythritol 2,4-cyclodiphosphate + NADH -> 1-hydroxy-2-methyl-2-(E)-butenyl 4-diphosphate + H2O + NAD+ in the cytosol. 2C-methyl-D-erythritol 2,4 cyclodiphosphate dehydratase (EC 1.17.7.1), encoded by BCERE0013_RS20620.
- 1-hydroxy-2-methyl-2-(E)-butenyl 4-diphosphate + H+ + NADH -> Dimethylallyl diphosphate + H2O + NAD+ in the cytosol. 1-hydroxy-2-methyl-2-(E)-butenyl 4-diphosphate reductase (dmpp) (EC 1.17.1.2), encoded by WP_000706669.1 or BCERE0013_RS20665.
- 1-hydroxy-2-methyl-2-(E)-butenyl 4-diphosphate + H+ + NADPH <-> Dimethylallyl diphosphate + H2O + NADP+ in the cytosol. 4-hydroxy-3-methylbut-2-enyl diphosphate reductase (NADP), reversible (EC 1.17.1.2), encoded by BCERE0013_RS20665 or WP_000706669.1.
- Dimethylallyl diphosphate + Leachianone G <-> Diphosphate + Sophoraflavanone G in the cytosol. dimethylallyl-diphosphate:leachianone-G 2-dimethylallyltransferase, encoded by BCERE0013_RS18305.
- Dimethylallyl diphosphate + Naringenin <-> Flavaprenin + Diphosphate in the cytosol. dimethylallyl-diphosphate:naringenin 8-dimethylallyltransferase, encoded by WP_000536372.1 or BCERE0013_RS23510 or BCERE0013_RS14655.
- 1-hydroxy-2-methyl-2-(E)-butenyl 4-diphosphate + H+ + NADH -> H2O + Isopentenyl diphosphate + NAD+ in the cytosol. 1-hydroxy-2-methyl-2-(E)-butenyl 4-diphosphate reductase (ipdp) (EC 1.17.1.2), encoded by WP_000706669.1 or BCERE0013_RS20665.
- 2-trans,6-trans,10-trans-geranylgeranyl diphosphate(3-) + Isopentenyl diphosphate -> all-trans-Pentaprenyl diphosphate + Diphosphate in the cytosol. geranylgeranyltranstransferase (EC 2.5.1.81), encoded by (WP_000776082.1 or BCERE0013_RS07235) or BCERE0013_RS07245.
- Isopentenyl diphosphate + all-trans-Pentaprenyl diphosphate -> all-trans-Hexaprenyl diphosphate + Diphosphate in the cytosol. trans-pentaprenyltranstransferase (EC 2.5.1.90), encoded by (WP_000776082.1 or BCERE0013_RS07235) or BCERE0013_RS07245.
- all-trans-Hexaprenyl diphosphate + Isopentenyl diphosphate -> all-trans-Heptaprenyl diphosphate + Diphosphate in the cytosol. trans-hexaprenyltranstransferase (EC 2.5.1.30), encoded by (BCERE0013_RS07235 or WP_000776082.1) and BCERE0013_RS07245.
- all-trans-Heptaprenyl diphosphate + Isopentenyl diphosphate -> all-trans-Octaprenyl diphosphate + Diphosphate in the cytosol. all-trans-Heptaprenyltransferase (EC 2.5.1.90), no gene assigned.
- Farnesyl diphosphate + 4 Isopentenyl diphosphate -> all-trans-Heptaprenyl diphosphate + 4 Diphosphate in the cytosol. prenyl transferase (EC 2.5.1.30), no gene assigned.
- 1-hydroxy-2-methyl-2-(E)-butenyl 4-diphosphate + H+ + NADPH -> H2O + Isopentenyl diphosphate + NADP+ in the cytosol. isopentenyl-diphosphateNAD(P)+ oxidoreductase (EC 1.17.1.2), encoded by BCERE0013_RS20665 or WP_000706669.1.

Subsystem: Terpenoid backbone biosynthesis